Oxidative Phosphorylation in Obesumbacterium proteus DSM 2777
Subsystem of EMBL GEMs Obesumbacterium proteus DSM 2777, a genome-scale metabolic model of Obesumbacterium proteus DSM 2777. It holds 56 reactions and 86 genes.
The model file names no subsystems; reactions are grouped by the subsystem or pathway that their identifiers have in BiGG, VMH, KEGG or MetaCyc, so a group may be only a fragment of its pathway.

1. ATP synthase (four protons for one ATP) (periplasm), EC 3.6.3.14
   ADP [cytosol] + Phosphate [cytosol] + 4 H+ [periplasm] -> ATP [cytosol] + 3 H+ [cytosol] + H2O [cytosol]
   Genes: (atpE [WP_004093904_1] and atpF [WP_004093905_1] and XK97_RS18065 [WP_004093913_1] and atpD [WP_025797384_1] and atpG [WP_025797385_1] and atpA [WP_025797387_1] and atpH [WP_025797389_1] and atpB [WP_046459649_1]) or (atpE [WP_004093904_1] and atpF [WP_004093905_1] and XK97_RS18065 [WP_004093913_1] and atpD [WP_025797384_1] and atpG [WP_025797385_1] and atpA [WP_025797387_1] and atpH [WP_025797389_1] and atpI [WP_025797404_1] and atpB [WP_046459649_1])

2. Cytochrome oxidase bd (ubiquinol-8: 2 protons)
   2 H+ [cytosol] + 0.5 O2 [cytosol] + Ubiquinol-8 [cytosol] -> H2O [cytosol] + Ubiquinone-8 [cytosol] + 2 H+ [extracellular space]
   Genes: (cydA [WP_046457347_1] and WP_061554083.1) or (WP_061552802.1 and WP_074143361.1)

3. Cytochrome oxidase bd (ubiquinol-8: 2 protons) (periplasm)
   2 H+ [cytosol] + 0.5 O2 [cytosol] + Ubiquinol-8 [cytosol] -> H2O [cytosol] + Ubiquinone-8 [cytosol] + 2 H+ [periplasm]
   Genes: (cydA [WP_046457347_1] and WP_061554083.1) or (WP_061552802.1 and WP_074143361.1) or (WP_061552814.1 and WP_061552815.1)

4. Cytochrome oxidase bo3 (ubiquinol-8: 2.5 protons)
   2.5 H+ [cytosol] + 0.5 O2 [cytosol] + Ubiquinol-8 [cytosol] -> H2O [cytosol] + Ubiquinone-8 [cytosol] + 2.5 H+ [extracellular space]
   Genes: cyoA [WP_025799998_1] and cyoB [WP_040044358_1] and WP_061554938.1 and WP_061554939.1

5. Cytochrome oxidase bo3 (ubiquinol-8: 4 protons) (periplasm)
   4 H+ [cytosol] + 0.5 O2 [cytosol] + Ubiquinol-8 [cytosol] -> H2O [cytosol] + Ubiquinone-8 [cytosol] + 4 H+ [periplasm]
   Genes: cyoA [WP_025799998_1] and cyoB [WP_040044358_1] and WP_061554938.1 and WP_061554939.1

6. Formate dehydrogenase (quinone-8: 2 protons), EC 1.2.2.1
   Formate [cytosol] + 3 H+ [cytosol] + Ubiquinone-8 [cytosol] -> CO2 [cytosol] + Ubiquinol-8 [cytosol] + 2 H+ [extracellular space]
   Genes: WP_082790904.1 or (fdxH [WP_025799133_1] and WP_061555147.1 and WP_061555148.1) or (WP_040046447.1 and WP_061553277.1 and WP_061553278.1)

7. Formate dehydrogenase (quinone-8) (periplasm)
   2 H+ [cytosol] + Ubiquinone-8 [cytosol] + Formate [periplasm] -> Ubiquinol-8 [cytosol] + CO2 [periplasm] + H+ [periplasm]
   Genes: (WP_040046447.1 and WP_061553277.1) or (WP_061553277.1 and WP_061555148.1) or (WP_025799130.1 and fdxH [WP_025799133_1] and WP_061555147.1) or (fdxH [WP_025799133_1] and WP_061555147.1 and WP_061555148.1) or (WP_040046447.1 and WP_061553277.1 and WP_061553278.1) or (WP_040046447.1 and WP_061553277.1 and WP_061555148.1)

8. Formate dehydrogenase (quinone-8) (periplasm), EC 1.2.2.1
   2 H+ [cytosol] + Ubiquinone-8 [cytosol] + Formate [periplasm] -> CO2 [cytosol] + Ubiquinol-8 [cytosol] + H+ [periplasm]
   Genes: (fdxH [WP_025799133_1] and WP_061555147.1 and WP_061555148.1) or (WP_040046447.1 and WP_061553277.1 and WP_061553278.1)

9. Glycerol-3-phosphate dehydrogenase (ubiquinone-8)
   Glycerol 3-phosphate + Ubiquinone-8 -> Dihydroxyacetone phosphate + Ubiquinol-8  (cytosol)
   Genes: glpD [WP_025799362_1] or (WP_061553397.1 and WP_061553398.1)

10. Hydrogenase (ubiquinone-8: 2 protons)
   2 H+ [cytosol] + H2 [cytosol] + Ubiquinone-8 [cytosol] -> Ubiquinol-8 [cytosol] + 2 H+ [extracellular space]
   Genes: (hybO [WP_046459282_1] and WP_061554746.1) or (XK97_RS09525 [WP_025801574_1] and WP_025801577.1 and XK97_RS09550 [WP_025801579_1] and WP_040046737.1 and WP_046449076.1 and WP_061555121.1)

11. Hydrogenase (ubiquinone-8: 2 protons) (periplasm)
   2 H+ [cytosol] + H2 [cytosol] + Ubiquinone-8 [cytosol] -> Ubiquinol-8 [cytosol] + 2 H+ [periplasm]
   Genes: (hybO [WP_046459282_1] and WP_061554746.1) or (WP_025797938.1 and hybO [WP_046459282_1] and hybA [WP_046459283_1] and WP_061554746.1) or (XK97_RS09525 [WP_025801574_1] and WP_025801577.1 and XK97_RS09550 [WP_025801579_1] and WP_040046737.1 and WP_046449076.1 and WP_061555121.1) or (XK97_RS09525 [WP_025801574_1] and XK97_RS09550 [WP_025801579_1] and WP_040046737.1 and WP_046449076.1 and WP_061554432.1 and WP_061555121.1)

12. D-lactate dehydrogenase
   D-Lactate + Ubiquinone-8 -> Pyruvate + Ubiquinol-8  (cytosol)
   Genes: WP_061554918.1

13. Pyruvate oxidase
   H2O + Pyruvate + Ubiquinone-8 -> Acetate + CO2 + Ubiquinol-8  (cytosol)
   Genes: WP_061554207.1

14. L-Lactate dehydrogenase (ubiquinone), EC 1.1.2.3
   L-Lactate + Ubiquinone-8 -> Pyruvate + Ubiquinol-8  (cytosol)
   Genes: lldD [WP_025800593_1]

15. NADH dehydrogenase (ubiquinone-8 & 3 protons), EC 1.6.5.3
   4 H+ [cytosol] + NADH [cytosol] + Ubiquinone-8 [cytosol] -> NAD+ [cytosol] + Ubiquinol-8 [cytosol] + 3 H+ [extracellular space]
   Genes: nuoK [WP_004092601_1] and nuoI [WP_004092603_1] and nuoE [WP_004092610_1] and XK97_RS15445 [WP_004092613_1] and XK97_RS15440 [WP_025797890_1] and nuoF [WP_025797895_1] and nuoH [WP_025797899_1] and nuoN [WP_025797909_1] and nuoJ [WP_040046432_1] and nuoL [WP_043494141_1] and nuoM [WP_046459270_1] and WP_061554758.1 and WP_061554759.1

16. NADH dehydrogenase (ubiquinone-8 & 3 protons) (periplasm), EC 1.6.5.3
   4 H+ [cytosol] + NADH [cytosol] + Ubiquinone-8 [cytosol] -> NAD+ [cytosol] + Ubiquinol-8 [cytosol] + 3 H+ [periplasm]
   Genes: nuoK [WP_004092601_1] and nuoI [WP_004092603_1] and nuoE [WP_004092610_1] and XK97_RS15445 [WP_004092613_1] and XK97_RS15440 [WP_025797890_1] and nuoF [WP_025797895_1] and nuoH [WP_025797899_1] and nuoN [WP_025797909_1] and nuoJ [WP_040046432_1] and nuoL [WP_043494141_1] and nuoM [WP_046459270_1] and WP_061554758.1 and WP_061554759.1

17. NADPH Quinone Reductase (Ubiquinone-8)
   H+ + NADPH + Ubiquinone-8 -> NADP+ + Ubiquinol-8  (cytosol)
   Genes: XK97_RS17780 [WP_046459603_1] or WP_061552995.1

18. NAD transhydrogenase, EC 1.6.1.3
   NAD+ + NADPH -> NADH + NADP+  (cytosol)
   Genes: WP_061553185.1 or (pntA [WP_025801338_1] and WP_061554582.1)

19. Nitrate reductase (Ubiquinol-8)
   2 H+ [cytosol] + Nitrate [cytosol] + Ubiquinol-8 [cytosol] -> H2O [cytosol] + Nitrite [cytosol] + Ubiquinone-8 [cytosol] + 2 H+ [extracellular space]
   Genes: narI [WP_025799839_1] and narJ [WP_046457207_1] and XK97_RS01520 [WP_046457208_1] and WP_061554906.1

20. Nitrite Reductase (NADH), EC 1.7.1.4
   5 H+ + 3 NADH + Nitrite -> 2 H2O + 3 NAD+ + Ammonium  (cytosol)
   Genes: nirD [WP_025799268_1] and WP_061553323.1

21. Nitrate reductase (Ubiquinol-8) (periplasm)
   2 H+ [cytosol] + Nitrate [cytosol] + Ubiquinol-8 [cytosol] -> H2O [cytosol] + Nitrite [cytosol] + Ubiquinone-8 [cytosol] + 2 H+ [periplasm]
   Genes: narI [WP_025799839_1] and narJ [WP_046457207_1] and XK97_RS01520 [WP_046457208_1] and WP_061554906.1

22. NAD(P) transhydrogenase, EC 1.6.1.1
   NADH [cytosol] + NADP+ [cytosol] + 2 H+ [extracellular space] -> 2 H+ [cytosol] + NAD+ [cytosol] + NADPH [cytosol]
   Genes: pntA [WP_025801338_1] and WP_061554582.1

23. NAD(P) transhydrogenase (periplasm), EC 1.6.1.1
   NADH [cytosol] + NADP+ [cytosol] + 2 H+ [periplasm] -> 2 H+ [cytosol] + NAD+ [cytosol] + NADPH [cytosol]
   Genes: pntA [WP_025801338_1] and WP_061554582.1

24. Thioredoxin reductase (NADPH), EC 1.8.1.9
   H+ + NADPH + Oxidized thioredoxin -> NADP+ + Reduced thioredoxin  (cytosol)
   Genes: WP_000786816.1 or trxC [WP_025801390_1] or WP_061554213.1 or WP_061554784.1 or (trxA [WP_004089255_1] and WP_061554213.1) or (trxC [WP_025801390_1] and WP_061554213.1)

25. Crotonobetainyl-CoA: carnitine CoA transferase, EC 2.8.3.21
   L-Carnitine + Crotonobetainyl-CoA <-> L-Carnitinyl-CoA + Crotonobetaine  (cytosol)
   Genes: WP_061553436.1

26. Carnityl-CoA dehydratse, EC 4.2.1.149
   L-Carnitinyl-CoA <-> Crotonobetainyl-CoA + H2O  (cytosol)
   Genes: caiD [WP_025798280_1]

27. Cytochrome oxidase bd (menaquinol-8: 2 protons) (periplasm)
   2 H+ [cytosol] + Menaquinol 8 [cytosol] + 0.5 O2 [cytosol] -> H2O [cytosol] + Menaquinone 8 [cytosol] + 2 H+ [periplasm]
   Genes: (cydA [WP_046457347_1] and WP_061554083.1) or (WP_061552802.1 and WP_074143361.1)

28. Formate Dehydrogenase (menaquinone-8: 2 protons), EC 1.2.2.1
   Formate [cytosol] + 3 H+ [cytosol] + Menaquinone 8 [cytosol] -> CO2 [cytosol] + Menaquinol 8 [cytosol] + 2 H+ [extracellular space]
   Genes: (fdxH [WP_025799133_1] and WP_061555147.1 and WP_061555148.1) or (WP_040046447.1 and WP_061553277.1 and WP_061553278.1)

29. Dimethyl sulfoxide reductase (Menaquinol 8)
   Menaquinol 8 [cytosol] + Dimethyl sulfoxide [extracellular space] -> Menaquinone 8 [cytosol] + Dimethyl sulfide [extracellular space] + H2O [extracellular space]
   Genes: WP_061554165.1 and WP_061554166.1

30. Formate Dehydrogenase (menaquinone-8) (periplasm)
   2 H+ [cytosol] + Menaquinone 8 [cytosol] + Formate [periplasm] -> Menaquinol 8 [cytosol] + CO2 [periplasm] + H+ [periplasm]
   Genes: (WP_040046447.1 and WP_061553277.1) or (WP_025799130.1 and fdxH [WP_025799133_1] and WP_061555147.1) or (fdxH [WP_025799133_1] and WP_061555147.1 and WP_061555148.1) or (WP_040046447.1 and WP_061553277.1 and WP_061553278.1) or (WP_040046447.1 and WP_061553277.1 and WP_061555148.1)

31. Dimethyl sulfoxide reductase (Menaquinol 8) (periplasm)
   Menaquinol 8 [cytosol] + Dimethyl sulfoxide [periplasm] -> Menaquinone 8 [cytosol] + Dimethyl sulfide [periplasm] + H2O [periplasm]
   Genes: WP_061554165.1 and WP_061554166.1

32. Formate Dehydrogenase (menaquinone-8) (periplasm), EC 1.2.2.1
   2 H+ [cytosol] + Menaquinone 8 [cytosol] + Formate [periplasm] -> CO2 [cytosol] + Menaquinol 8 [cytosol] + H+ [periplasm]
   Genes: (fdxH [WP_025799133_1] and WP_061555147.1 and WP_061555148.1) or (WP_040046447.1 and WP_061553277.1 and WP_061553278.1)

33. Nitrate reductase (Menaquinol-8)
   2 H+ [cytosol] + Menaquinol 8 [cytosol] + Nitrate [cytosol] -> H2O [cytosol] + Menaquinone 8 [cytosol] + Nitrite [cytosol] + 2 H+ [extracellular space]
   Genes: narI [WP_025799839_1] and narJ [WP_046457207_1] and XK97_RS01520 [WP_046457208_1] and WP_061554906.1

34. Glycerol-3-phosphate dehydrogenase (menaquinone-8)
   Glycerol 3-phosphate + Menaquinone 8 -> Dihydroxyacetone phosphate + Menaquinol 8  (cytosol)
   Genes: WP_061553397.1 and WP_061553398.1

35. Nitrate reductase (Menaquinol-8) (periplasm)
   2 H+ [cytosol] + Menaquinol 8 [cytosol] + Nitrate [cytosol] -> H2O [cytosol] + Menaquinone 8 [cytosol] + Nitrite [cytosol] + 2 H+ [periplasm]
   Genes: narI [WP_025799839_1] and narJ [WP_046457207_1] and XK97_RS01520 [WP_046457208_1] and WP_061554906.1

36. Hydrogenase (menaquinone8: 2 protons) (periplasm)
   2 H+ [cytosol] + H2 [cytosol] + Menaquinone 8 [cytosol] -> Menaquinol 8 [cytosol] + 2 H+ [periplasm]
   Genes: (hybO [WP_046459282_1] and WP_061554746.1) or (WP_025797938.1 and hybO [WP_046459282_1] and hybA [WP_046459283_1] and WP_061554746.1)

37. Trimethylamine N-oxide reductase (menaquinol 8)
   Menaquinol 8 [cytosol] + H+ [extracellular space] + Trimethylamine N-oxide [extracellular space] -> Menaquinone 8 [cytosol] + H2O [extracellular space] + Trimethylamine [extracellular space]
   Genes: WP_061554165.1 and WP_061554166.1

38. L-Lactate dehydrogenase (menaquinone), EC 1.1.2.3
   L-Lactate + Menaquinone 8 -> Menaquinol 8 + Pyruvate  (cytosol)
   Genes: lldD [WP_025800593_1]

39. Trimethylamine N-oxide reductase (menaquinol 8) (periplasm)
   Menaquinol 8 [cytosol] + H+ [periplasm] + Trimethylamine N-oxide [periplasm] -> Menaquinone 8 [cytosol] + H2O [periplasm] + Trimethylamine [periplasm]
   Genes: WP_061554165.1 and WP_061554166.1

40. NADH dehydrogenase (menaquinone-8 & 0 protons)
   H+ + Menaquinone 8 + NADH -> Menaquinol 8 + NAD+  (cytosol)
   Genes: WP_061554731.1

41. NADH dehydrogenase (menaquinone-8 & 3 protons) (periplasm), EC 1.6.5.3
   4 H+ [cytosol] + Menaquinone 8 [cytosol] + NADH [cytosol] -> Menaquinol 8 [cytosol] + NAD+ [cytosol] + 3 H+ [periplasm]
   Genes: nuoK [WP_004092601_1] and nuoI [WP_004092603_1] and nuoE [WP_004092610_1] and XK97_RS15445 [WP_004092613_1] and XK97_RS15440 [WP_025797890_1] and nuoF [WP_025797895_1] and nuoH [WP_025797899_1] and nuoN [WP_025797909_1] and nuoJ [WP_040046432_1] and nuoL [WP_043494141_1] and nuoM [WP_046459270_1] and WP_061554758.1 and WP_061554759.1

42. NADH dehydrogenase (menaquinone-8 & 2 protons), EC 1.6.5.3
   3 H+ [cytosol] + Menaquinone 8 [cytosol] + NADH [cytosol] -> Menaquinol 8 [cytosol] + NAD+ [cytosol] + 2 H+ [extracellular space]
   Genes: nuoK [WP_004092601_1] and nuoI [WP_004092603_1] and nuoE [WP_004092610_1] and XK97_RS15445 [WP_004092613_1] and XK97_RS15440 [WP_025797890_1] and nuoF [WP_025797895_1] and nuoH [WP_025797899_1] and nuoN [WP_025797909_1] and nuoJ [WP_040046432_1] and nuoL [WP_043494141_1] and nuoM [WP_046459270_1] and WP_061554758.1 and WP_061554759.1

43. NADPH Quinone Reductase (Menaquinone-8)
   H+ + Menaquinone 8 + NADPH -> Menaquinol 8 + NADP+  (cytosol)
   Genes: XK97_RS17780 [WP_046459603_1] or WP_061554731.1

44. Dimethyl sulfoxide reductase (Demethylmenaquinol 8)
   2-Demethylmenaquinol 8 [cytosol] + Dimethyl sulfoxide [extracellular space] -> 2-Demethylmenaquinone 8 [cytosol] + Dimethyl sulfide [extracellular space] + H2O [extracellular space]
   Genes: WP_061554165.1 and WP_061554166.1

45. Glycerol-3-phosphate dehydrogenase (demethylmenaquinone-8), EC 1.1.99.5
   2-Demethylmenaquinone 8 + Glycerol 3-phosphate -> 2-Demethylmenaquinol 8 + Dihydroxyacetone phosphate  (cytosol)
   Genes: WP_061553397.1 and WP_061553398.1

46. Dimethyl sulfoxide reductase (Demethylmenaquinol 8) (periplasm)
   2-Demethylmenaquinol 8 [cytosol] + Dimethyl sulfoxide [periplasm] -> 2-Demethylmenaquinone 8 [cytosol] + Dimethyl sulfide [periplasm] + H2O [periplasm]
   Genes: WP_061554165.1 and WP_061554166.1

47. Hydrogenase (Demethylmenaquinone-8: 2 protons), EC 1.18.99.1
   2-Demethylmenaquinone 8 [cytosol] + 2 H+ [cytosol] + H2 [cytosol] -> 2-Demethylmenaquinol 8 [cytosol] + 2 H+ [extracellular space]
   Genes: hybO [WP_046459282_1] and WP_061554746.1

48. Tetrathionate Dehydrogenase Demethylmenaquinol 8 periplasm
   2-Demethylmenaquinol 8 [cytosol] + Tetrathionate [periplasm] -> 2-Demethylmenaquinone 8 [cytosol] + 2 H+ [periplasm] + 2 Thiosulfate [periplasm]

49. Hydrogenase (Demethylmenaquinone-8: 2 protons) (periplasm), EC 1.18.99.1
   2-Demethylmenaquinone 8 [cytosol] + 2 H+ [cytosol] + H2 [cytosol] -> 2-Demethylmenaquinol 8 [cytosol] + 2 H+ [periplasm]
   Genes: (hybO [WP_046459282_1] and WP_061554746.1) or (WP_025797938.1 and hybO [WP_046459282_1] and hybA [WP_046459283_1] and WP_061554746.1)

50. Trimethylamine N-oxide reductase (demethylmenaquinol 8)
   2-Demethylmenaquinol 8 [cytosol] + H+ [extracellular space] + Trimethylamine N-oxide [extracellular space] -> 2-Demethylmenaquinone 8 [cytosol] + H2O [extracellular space] + Trimethylamine [extracellular space]
   Genes: WP_061554165.1 and WP_061554166.1

51. NADH dehydrogenase (demethylmenaquinone-8 & 3 protons) (periplasm), EC 1.6.5.3
   2-Demethylmenaquinone 8 [cytosol] + 4 H+ [cytosol] + NADH [cytosol] -> 2-Demethylmenaquinol 8 [cytosol] + NAD+ [cytosol] + 3 H+ [periplasm]
   Genes: nuoK [WP_004092601_1] and nuoI [WP_004092603_1] and nuoE [WP_004092610_1] and XK97_RS15445 [WP_004092613_1] and XK97_RS15440 [WP_025797890_1] and nuoF [WP_025797895_1] and nuoH [WP_025797899_1] and nuoN [WP_025797909_1] and nuoJ [WP_040046432_1] and nuoL [WP_043494141_1] and nuoM [WP_046459270_1] and WP_061554758.1 and WP_061554759.1

52. Trimethylamine N-oxide reductase (demethylmenaquinol 8) (periplasm)
   2-Demethylmenaquinol 8 [cytosol] + H+ [periplasm] + Trimethylamine N-oxide [periplasm] -> 2-Demethylmenaquinone 8 [cytosol] + H2O [periplasm] + Trimethylamine [periplasm]
   Genes: WP_061554165.1 and WP_061554166.1

53. NADH dehydrogenase (demethylmenaquinone-8 & 2.8 protons), EC 1.6.5.3
   2-Demethylmenaquinone 8 [cytosol] + 3.8 H+ [cytosol] + NADH [cytosol] -> 2-Demethylmenaquinol 8 [cytosol] + NAD+ [cytosol] + 2.8 H+ [extracellular space]
   Genes: nuoK [WP_004092601_1] and nuoI [WP_004092603_1] and nuoE [WP_004092610_1] and XK97_RS15445 [WP_004092613_1] and XK97_RS15440 [WP_025797890_1] and nuoF [WP_025797895_1] and nuoH [WP_025797899_1] and nuoN [WP_025797909_1] and nuoJ [WP_040046432_1] and nuoL [WP_043494141_1] and nuoM [WP_046459270_1] and WP_061554758.1 and WP_061554759.1

54. NADPH Quinone Reductase (2-Demethylmenaquinone-8)
   2-Demethylmenaquinone 8 + H+ + NADPH -> 2-Demethylmenaquinol 8 + NADP+  (cytosol)
   Genes: XK97_RS17780 [WP_046459603_1]

55. Fumarate reductase
   Fumarate + Ubiquinol-8 -> Ubiquinone-8 + Succinate  (cytosol)
   Genes: XK97_RS08315 [WP_025798733_1] and WP_040046331.1 and frdA [WP_046458199_1] and frdD [WP_046458201_1]

56. Succinate dehydrogenase (irreversible)
   Ubiquinone-8 + Succinate -> Fumarate + Ubiquinol-8  (cytosol)
   Genes: sdhC [WP_025800705_1] and sdhD [WP_025800706_1] and XK97_RS02570 [WP_025800708_1] and sdhA [WP_043491886_1]